Path2Models BMID000000142270: Carbon fixation pathways in prokaryotes
Organism: Mycoplasma gallisepticum NY01_2001.047-5-1P
7 reactions and 8 genes.
The model assigns no subsystems; reactions are grouped by the KEGG pathway of their KEGG reaction, so a group may be only a fragment of its pathway. Arrows are two-way because the pipeline did not curate directions.

1. acetyl-CoA:phosphate acetyltransferase (MNXR4502_i), EC 2.3.1.8
   CoA + acetyl phosphate(2-) <-> acetyl-CoA(4-) + phosphate  (intracellular)
   Genes: HFMG01NYA_4859

2. pyruvate:ferredoxin 2-oxidoreductase (CoA-acetylating) (MNXR56605_i), EC 1.2.7.-, 1.2.7.1
   H(+) + CO(2) + reduced ferredoxin + acetyl-CoA(4-) <-> CoA + oxidized ferredoxin + pyruvate  (intracellular)
   Genes: HFMG01NYA_3667 or HFMG01NYA_3671 or HFMG01NYA_3677 or HFMG01NYA_3683

3. 2-oxoglutarate:ferredoxin oxidoreductase (decarboxylating) (MNXR3972_i), EC 1.2.7.3
   2 H(+) + CO(2) + 2 reduced ferredoxin + succinyl-CoA(5-) <-> CoA + 2 oxidized ferredoxin + 2-oxoglutarate  (intracellular)
   Genes: HFMG01NYA_3667

4. ATP:pyruvate,water phosphotransferase (MNXR4414_i), EC 2.7.9.2
   H2O + pyruvate + ATP <-> 2 H(+) + AMP + phosphoenolpyruvate + phosphate  (intracellular)
   Genes: HFMG01NYA_3651

5. ATP:acetate phosphotransferase (MNXR390_i), EC 2.7.2.1, 2.7.2.15
   acetyl phosphate(2-) + ADP <-> acetate + ATP  (intracellular)
   Genes: HFMG01NYA_3695

6. 5,10-methylenetetrahydrofolate:NADP+ oxidoreductase (MNXR3642_i), EC 1.5.1.5
   (6R)-5,10-methylenetetrahydrofolate + NADP(+) <-> (6R)-5,10-methenyltetrahydrofolate + NADPH  (intracellular)
   Genes: HFMG01NYA_5530

7. 5,10-Methenyltetrahydrofolate 5-hydrolase (decyclizing) (MNXR3641_i), EC 3.5.4.9, 6.3.4.3
   H2O + (6R)-5,10-methenyltetrahydrofolate <-> H(+) + 10-formyltetrahydrofolate(2-)  (intracellular)
   Genes: HFMG01NYA_5530